# Cardiolipin Biosynthesis CL(i-14:0/16:0/18:0/18:0) (SMP0235679)

Organism: Homo sapiens
Category: Metabolite Pathway / Metabolic

## Description
Cardiolipin (CL) is an important component of the inner mitochondrial membrane where it constitutes about 20% of the total lipid composition. It is essential for the optimal function of numerous enzymes that are involved in mitochondrial energy metabolism (Wikipedia). Cardiolipin biosynthesis occurs mainly in the mitochondria, but there also exists an alternative synthesis route for CDP-diacylglycerol that takes place in the endoplasmic reticulum. This second route may supplement this pathway. All membrane-localized enzymes are coloured dark green in the image. First, dihydroxyacetone phosphate (or glycerone phosphate) from glycolysis is used by the cytosolic enzyme glycerol-3-phosphate dehydrogenase [NAD(+)] to synthesize sn-glycerol 3-phosphate. Second, the mitochondrial outer membrane enzyme glycerol-3-phosphate acyltransferase esterifies an acyl-group to the sn-1 position of sn-glycerol 3-phosphate to form 1-acyl-sn-glycerol 3-phosphate (lysophosphatidic acid or LPA). Third, the enzyme 1-acyl-sn-glycerol-3-phosphate acyltransferase converts LPA into phosphatidic acid (PA or 1,2-diacyl-sn-glycerol 3-phosphate) by esterifying an acyl-group to the sn-2 position of the glycerol backbone. PA is then transferred to the inner mitochondrial membrane to continue cardiolipin synthesis. Fourth, magnesium-dependent phosphatidate cytidylyltransferase catalyzes the conversion of PA into CDP-diacylglycerol. Fifth, CDP-diacylglycerol--glycerol-3-phosphate 3-phosphatidyltransferase synthesizes phosphatidylglycerophosphate (PGP). Sixth, phosphatidylglycerophosphatase and protein-tyrosine phosphatase dephosphorylates PGP to form phosphatidylglycerol (PG). Last, cardiolipin synthase catalyzes the synthesis of cardiolipin by transferring a phosphatidyl group from a second CDP-diacylglycerol to PG. It requires a divalent metal cation cofactor.

## Proteins
Glycerol-3-phosphate dehydrogenase [NAD(+)], cytoplasmic (GPD1, P21695); 1-Acyl-sn-glycerol-3-phosphate acyltransferase epsilon (AGPAT5, Q9NUQ2); Phosphatidate cytidylyltransferase 2 (CDS2, O95674); CDP-diacylglycerol--glycerol-3-phosphate 3-phosphatidyltransferase, mitochondrial (PGS1, Q32NB8); Phosphatidylglycerophosphatase and protein-tyrosine phosphatase 1 (PTPMT1, Q8WUK0); Cardiolipin synthase (CRLS1, Q9UJA2); Glycerol-3-phosphate acyltransferase

## Genes in the diagram
GPAM

## Metabolites
CDP-DG(18:0/18:0); Coenzyme A; Cytidine monophosphate; Cytidine triphosphate; Dihydroxyacetone phosphate; Glycerol 3-phosphate; Hydrogen Ion; Isotetradecanoyl-CoA; LysoPA(i-14:0/0:0); NAD; NADH; PG(16:0/16:0); Phosphate; Pyrophosphate; Water

## Reactions among these elements
1. Dihydroxyacetone phosphate + NADH => Glycerol 3-phosphate + NAD; catalysed by Glycerol-3-phosphate dehydrogenase [NAD(+)], cytoplasmic (GPD1)
2. Isotetradecanoyl-CoA + Glycerol 3-phosphate => Coenzyme A + LysoPA(i-14:0/0:0); catalysed by Glycerol-3-phosphate acyltransferase (GPAM)

## References
PMID 16678169, PMID 21173190, PMID 22409430, PMID 16460752, PMID 24549054, PMID 7772607, PMID 14702039, PMID 17974005